Alternate Carbon Metabolism in an organism or community that the file does not name
Subsystem of HeriocheirGB1 (maureencarey/paradigm), a genome-scale metabolic model of an organism or community that the file does not name. It holds 9 reactions and 4 genes.
The model file names no subsystems; reactions are grouped by the subsystem or pathway that their identifiers have in BiGG, VMH, KEGG or MetaCyc, so a group may be only a fragment of its pathway.

- D Arabinose -> D-Ribulose in the cytosol. L-fucose isomerase (EC 5.3.1.3), encoded by HERIO_1811-t39_1-p1. Rhea 13850, 13852; KEGG R01577; MetaNetX MNXR95909.
- D-Mannose 1-phosphate -> D-Mannose 6-phosphate in the cytosol. Phosphomannomutase (EC 5.4.2.8), encoded by HERIO_1237-t39_1-p1. Rhea 11143, 11141; KEGG R01818; MetaNetX MNXR101729.
- ATP + D-Fructose -> ADP + D-Fructose 6-phosphate + H+ in the cytosol. Hexokinase (D-fructose:ATP) (EC 2.7.1.1, 2.7.1.4), no gene assigned. KEGG R00867; MetaNetX MNXR100614.
- Maltohexaose + Phosphate -> D-Glucose 1-phosphate + Maltopentaose in the cytosol. Maltodextrin phosphorylase (maltohexaose) (EC 2.4.1.1), no gene assigned. Rhea 29686, 29685; MetaNetX MNXR101633.
- D-Glucose 1-phosphate -> D-Glucose 6-phosphate in the cytosol. Phosphoglucomutase (EC 5.4.2.8, 5.4.2.2, 5.4.2.5), encoded by HERIO_1909-t39_1-p1. KEGG R08639; MetaNetX MNXR102548.
- D-Glucose 6-phosphate + UDPglucose -> H+ + Alpha,alpha'-Trehalose 6-phosphate + UDP in the cytosol. Alpha,alpha-trehalose-phosphate synthase (UDP-forming) (EC 2.4.1.15), encoded by HERIO_103-t39_1-p1. Rhea 18890, 18892; KEGG R00836, R06043; MetaNetX MNXR104927.
- H2O + Alpha,alpha'-Trehalose 6-phosphate -> Phosphate + Trehalose in the cytosol. Trehalose-phosphatase (EC 3.1.3.12), encoded by HERIO_103-t39_1-p1. Rhea 23421, 23422; KEGG R02778, R06228; MetaNetX MNXR104926.
- Maltopentaose + Phosphate -> D-Glucose 1-phosphate + Maltotetraose in the cytosol. Maltodextrin phosphorylase (maltopentaose) (EC 2.4.1.1), no gene assigned. Rhea 29650, 29647; MetaNetX MNXR101632.
- Maltose + Maltotetraose -> D-Glucose + Maltopentaose in the cytosol. Amylomaltase (maltotetraose) (EC 2.4.1.25), no gene assigned. MetaNetX MNXR95801.